NUCLEOTIDE SALVAGE PATHWAY in an organism or community that the file does not name
Subsystem of reduced_model_S24 (LewisLabUCSD/iCHO3K), a genome-scale metabolic model of an organism or community that the file does not name. It holds 3 reactions and 2 genes.

1. adenine phosphoribosyltransferase (ADPT), EC 2.4.2.7, 2.4.2.8
   adenine + 5-phospho-alpha-d-ribose 1-diphosphate -> amp c10h12n5o7p + diphosphate  (cytosol)
   Genes: Aprt

2. guanine phosphoribosyltransferase (GUAPRT), EC 2.4.2.22, 2.4.2.7, 2.4.2.8
   5-phospho-alpha-d-ribose 1-diphosphate + guanine -> diphosphate + gmp c10h12n5o8p  (cytosol)
   Genes: Hprt1

3. hypoxanthine phosphoribosyltransferase (Hypoxanthine) (HXPRT), EC 2.4.2.8
   5-phospho-alpha-d-ribose 1-diphosphate + hypoxanthine -> diphosphate + imp c10h11n4o8p  (cytosol)
   Genes: Hprt1